HepG2model (SysBioChalmers/EnzymeConstrained_humanModels): genome-scale metabolic model of Homo sapiens
File HepG2model.mat in the GitHub repository SysBioChalmers/EnzymeConstrained_humanModels.
Automatically generated model for RNA - Hep-G2

The model has 5646 reactions, 4173 metabolites and 2273 genes. Metabolites by compartment: cytosol 1689, mitochondria 647, endoplasmic reticulum 508, extracellular 357, peroxisome 336, lysosome 322, Golgi apparatus 216, nucleus 98.

Subsystems (reactions, genes):
- Transport, extracellular: 1062, 152
- Exchange reactions: 264, 0
- Transport, mitochondrial: 208, 62
- Leukotriene metabolism: 153, 135
- Carnitine shuttle (endoplasmic reticular): 127, 4
- Formation and hydrolysis of cholesterol esters: 126, 4
- Carnitine shuttle (mitochondrial): 110, 5
- Nucleotide metabolism: 106, 125
- Bile acid biosynthesis: 104, 64
- Phenylalanine, tyrosine and tryptophan biosynthesis: 84, 65
- Purine metabolism: 82, 84
- Arginine and proline metabolism: 78, 43
- Arachidonic acid metabolism: 77, 64
- Glycerolipid metabolism: 75, 40
- Keratan sulfate degradation: 75, 13
- Sphingolipid metabolism: 74, 88
- Inositol phosphate metabolism: 70, 77
- Transport, lysosomal: 69, 14
- N-glycan metabolism: 68, 64
- Fatty acid activation (cytosolic): 67, 10
- Metabolism of xenobiotics by cytochrome P450: 67, 50
- Glycerophospholipid metabolism: 66, 71
- Folate metabolism: 62, 22
- Acyl-CoA hydrolysis: 61, 5
- Omega-3 fatty acid metabolism: 60, 39
- Beta oxidation of even-chain fatty acids (mitochondrial): 59, 11
- Keratan sulfate biosynthesis: 59, 19
- Omega-6 fatty acid metabolism: 58, 34
- Transport, endoplasmic reticular: 57, 17
- Pyrimidine metabolism: 56, 58
- Carnitine shuttle (cytosolic): 56, 2
- Fatty acid activation (endoplasmic reticular): 55, 7
- Retinol metabolism: 54, 40
- Transport, peroxisomal: 52, 19
- Estrogen metabolism: 51, 34
- Beta oxidation of even-chain fatty acids (peroxisomal): 48, 6
- Glycine, serine and threonine metabolism: 47, 36
- Steroid metabolism: 42, 45
- Valine, leucine, and isoleucine metabolism: 40, 36
- Tricarboxylic acid cycle and glyoxylate/dicarboxylate metabolism: 39, 43
- Chondroitin sulfate degradation: 39, 13
- Beta oxidation of unsaturated fatty acids (n-9) (peroxisomal): 38, 8
- Chondroitin / heparan sulfate biosynthesis: 38, 25
- Glycolysis / Gluconeogenesis: 37, 54
- Beta oxidation of odd-chain fatty acids (mitochondrial): 37, 10
- Vitamin E metabolism: 37, 34
- Alanine, aspartate and glutamate metabolism: 33, 29
- Fatty acid biosynthesis (unsaturated): 32, 11
- Lysine metabolism: 30, 50
- Fatty acid biosynthesis (even-chain): 30, 6
- Fatty acid biosynthesis (odd-chain): 29, 1
- Glycosylphosphatidylinositol (GPI)-anchor biosynthesis: 29, 23
- Heparan sulfate degradation: 29, 12
- Pyruvate metabolism: 27, 31
- Cysteine and methionine metabolism: 27, 31
- Cholesterol biosynthesis 1 (Bloch pathway): 27, 18
- Amino sugar and nucleotide sugar metabolism: 26, 23
- Transport, nuclear: 26, 65
- Bile acid recycling: 26, 8
- Beta oxidation of unsaturated fatty acids (n-7) (mitochondrial): 25, 18
- Biopterin metabolism: 25, 7
- Glycosphingolipid biosynthesis-ganglio series: 24, 18
- Transport, Golgi apparatus: 24, 16
- Pentose phosphate pathway: 22, 21
- Beta oxidation of poly-unsaturated fatty acids (mitochondrial): 22, 10
- Nicotinate and nicotinamide metabolism: 22, 28
- Vitamin D metabolism: 22, 4
- Pool reactions: 22, 14
- Starch and sucrose metabolism: 21, 19
- Beta oxidation of unsaturated fatty acids (n-9) (mitochondrial): 21, 12
- Aminoacyl-tRNA biosynthesis: 20, 38
- Fatty acid elongation (even-chain): 20, 11
- Acylglycerides metabolism: 20, 23
- Beta oxidation of phytanic acid (peroxisomal): 19, 16
- Beta oxidation of di-unsaturated fatty acids (n-6) (peroxisomal): 19, 10
- Beta oxidation of di-unsaturated fatty acids (n-6) (mitochondrial): 19, 14
- prostaglandin biosynthesis: 18, 24
- Pantothenate and CoA biosynthesis: 18, 13
- Glutathione metabolism: 17, 28
- Glycosphingolipid biosynthesis-lacto and neolacto series: 17, 13
- Blood group biosynthesis: 17, 11
- Histidine metabolism: 16, 39
- Linoleate metabolism: 16, 23
- Terpenoid backbone biosynthesis: 16, 13
- Androgen metabolism: 16, 15
- Cholesterol biosynthesis 3  (Kandustch-Russell pathway): 16, 9
- Galactose metabolism: 15, 20
- Glycosphingolipid metabolism: 15, 49
- Other amino acid: 14, 18
- Propanoate metabolism: 13, 32
- Beta oxidation of branched-chain fatty acids (mitochondrial): 13, 8
- Porphyrin metabolism: 13, 13
- Fructose and mannose metabolism: 12, 21
- Tyrosine metabolism: 12, 15
- Fatty acid elongation (odd-chain): 12, 11
- Fatty acid desaturation (even-chain): 12, 4
- Vitamin B6 metabolism: 11, 7
- Cholesterol metabolism: 10, 10
- Pentose and glucuronate interconversions: 9, 11
- Tryptophan metabolism: 9, 15
- beta-Alanine metabolism: 9, 11
- O-glycan metabolism: 9, 15
- Oxidative phosphorylation: 9, 225
- Fatty acid transfer reactions: 9, 7
- Biotin metabolism: 9, 4
- Protein degradation: 8, 12
- Ether lipid metabolism: 8, 24
- Isolated: 8, 348
- Sulfur metabolism: 7, 7
- ROS detoxification: 7, 3
- Carnitine shuttle (peroxisomal): 7, 6
- Miscellaneous: 7, 14
- Butanoate metabolism: 6, 14
- Protein assembly: 6, 1
- Glycosphingolipid biosynthesis-globo series: 6, 9
- Serotonin and melatonin biosynthesis: 6, 12
- Transport, lysosome to ER: 6, 0
- Artificial reactions: 6, 0
- Lipoic acid metabolism: 5, 3
- Eicosanoid metabolism: 5, 7
- Riboflavin metabolism: 5, 9
- C5-branched dibasic acid metabolism: 4, 3
- Cholesterol biosynthesis 2: 4, 3
- Thiamine metabolism: 4, 3
- Fructose and Mannose metabolism: 3, 9
- Protein modification: 3, 121
- Glucocorticoid biosynthesis: 3, 3
- Vitamin B12 metabolism: 3, 2
- Fatty acid desaturation (odd-chain): 2, 1
- Nitrogen metabolism: 1, 6
- Ascorbate and aldarate metabolism: 1, 2
- Transport, Golgi to lysosome: 1, 0

Biomass reaction biomass_components: alanine [cytosol] + arginine [cytosol] + asparagine [cytosol] + aspartate [cytosol] + cholesterol [cytosol] + cholesterol-ester pool [endoplasmic reticulum] + CL pool [cytosol] + cysteine [cytosol] + DNA [nucleus] + DNA-5-methylcytosine [nucleus] + glutamate [cytosol] + glutamine [cytosol] + glycine [cytosol] + histidine [cytosol] + isoleucine [cytosol] + leucine [cytosol] + lipid droplet [cytosol] + lysine [cytosol] + methionine [cytosol] + phenylalanine [cytosol] + phosphatidate-LD-TAG pool [cytosol] + PI pool [cytosol] + proline [cytosol] + RNA [cytosol] + serine [cytosol] + SM pool [cytosol] + threonine [cytosol] + tryptophan [cytosol] + tyrosine [cytosol] + valine [cytosol] + glycogen [cytosol] + cofactors and vitamins [cytosol] =>